One subsystem of phaeogem Ectocarpus sp6 SP, a genome-scale metabolic model of Ectocarpus: 6 reactions and 19 genes.

- 2 NADP+ + CoA + (R)-mevalonate <=> 2 H+ + 2 NADPH + (S)-3-hydroxy-3-methylglutaryl-CoA in the cytosol. (R)-Mevalonate:NADP+ oxidoreductase (CoA acylating), encoded by (Ecto_sp6_S_contig65_15383_1) or (Ecto_sp6_S_contig38_10908_1) or (Ecto_sp6_S_contig7_15941_1).
- acetoacetyl-CoA + H2O + acetyl-CoA <=> H+ + CoA + (S)-3-hydroxy-3-methylglutaryl-CoA in the cytosol. (S)-3-Hydroxy-3-methylglutaryl-CoA acetoacetyl-CoA-lyase, encoded by (Ecto_sp6_S_contig52_13675_1) or (Ecto_sp6_S_contig62_15040_1) or (Ecto_sp6_S_contig62_15040_1 and Ecto_sp6_S_contig88_17859_1) or (Ecto_sp6_S_contig88_17859_1) or (Ecto_sp6_S_contig23_7197_1).
- 2 acetyl-CoA <=> acetoacetyl-CoA + CoA in the cytosol. Acetyl-CoA:acetyl-CoA C-acetyltransferase, encoded by (Ecto_sp6_S_contig43_12239_1) or (Ecto_sp6_S_contig28_8347_1) or (Ecto_sp6_S_contig101_808_1) or (Ecto_sp6_S_contig58_14411_1) or (Ecto_sp6_S_contig13_2729_1) or (Ecto_sp6_S_contig8_17181_1) or (Ecto_sp6_S_contig3_8896_1).
- (R)-mevalonate + ATP <=> H+ + (R)-5-phosphomevalonate + ADP in the cytosol. ATP:(R)-mevalonate 5-phosphotransferase, encoded by Ecto_sp6_S_contig13_2692_1.
- 3-methylbut-3-en-1-yl phosphate + ATP <=> 3-methylbut-3-en-1-yl diphosphate + ADP in the cytosol. ATP:isopentenyl phosphate phosphotransferase, encoded by Ecto_sp6_S_contig3_9090_1.
- 3-methylbut-3-en-1-yl diphosphate <=> prenyl diphosphate in the cytosol. Isopentenyl-diphosphate delta3-delta2-isomerase, encoded by (Ecto_sp6_S_contig63_15233_1) or (Ecto_sp6_S_contig151_4222_1) or (Ecto_sp6_S_contig54_13954_1).

Genes: Ecto_sp6_S_contig65_15383_1, Ecto_sp6_S_contig38_10908_1, Ecto_sp6_S_contig7_15941_1, Ecto_sp6_S_contig43_12239_1, Ecto_sp6_S_contig28_8347_1, Ecto_sp6_S_contig101_808_1, Ecto_sp6_S_contig58_14411_1, Ecto_sp6_S_contig13_2729_1, Ecto_sp6_S_contig8_17181_1, Ecto_sp6_S_contig3_8896_1, Ecto_sp6_S_contig52_13675_1, Ecto_sp6_S_contig62_15040_1, Ecto_sp6_S_contig88_17859_1, Ecto_sp6_S_contig23_7197_1, Ecto_sp6_S_contig63_15233_1, Ecto_sp6_S_contig151_4222_1, Ecto_sp6_S_contig54_13954_1, Ecto_sp6_S_contig13_2692_1, Ecto_sp6_S_contig3_9090_1

Subsystem: mevalonate pathway IV (archaea)